Organism: Rattus norvegicus
Category: Metabolic

Description:
A triglyceride (TG, triacylglycerol, TAG, or triacylglyceride) is an ester derived from glycerol and three fatty acids. Triglycerides are the main constituents of body fat in humans and other animals, as well as vegetable fat. They are also present in the blood to enable the bidirectional transference of adipose fat and blood glucose from the liver, and are a major component of human skin oils (Wikipedia). De novo biosynthesis of triglycerides is also known as the phosphatidic acid pathway, and it is mainly associated with the liver and adipose tissue. All membrane-localized enzymes are coloured dark green in the image. First, dihydroxyacetone phosphate (or glycerone phosphate) from glycolysis is used by the cytosolic enzyme glycerol-3-phosphate dehydrogenase [NAD(+)] to synthesize sn-glycerol 3-phosphate. Second, the mitochondrial outer membrane enzyme glycerol-3-phosphate acyltransferase esterifies an acyl-group to the sn-1 position of sn-glycerol 3-phosphate to form 1-acyl-sn-glycerol 3-phosphate (lysophosphatidic acid or LPA). The next three steps are localized to the endoplasmic reticulum membrane. The enzyme 1-acyl-sn-glycerol-3-phosphate acyltransferase converts LPA into phosphatidic acid (1,2-diacyl-sn-glycerol 3-phosphate) by esterifying an acyl-group to the sn-2 position of the glycerol backbone. Next, magnesium-dependent phosphatidate phosphatase catalyzes the conversion of phosphatidic acid into diacylglycerol. Last, the enzyme diacylglycerol O-acyltransferase synthesizes triacylglycerol from diacylglycerol and a fatty acyl-CoA.

Steps:
1. NADH + Dihydroxyacetone phosphate + Hydrogen Ion => NAD + Glycerol 3-phosphate; enzyme: Glycerol-3-phosphate dehydrogenase [NAD(+)], cytoplasmic (Gpd1l)
2. Heneicosanoyl-CoA + Glycerol 3-phosphate => Coenzyme A + LPA(21:0/0:0); enzyme: Glycerol-3-phosphate acyltransferase 2, mitochondrial (Gpat2)
3. Transport: LPA(21:0/0:0) [Mitochondrial Outer Membrane] => LPA(21:0/0:0) [Endoplasmic Reticulum Membrane]
4. Isohexadecanoyl-CoA + LPA(21:0/0:0) => Coenzyme A + PA(21:0/i-16:0); enzyme: 1-acylglycerol-3-phosphate O-acyltransferase 1
5. Water + PA(21:0/i-16:0) => DG(21:0/i-16:0/0:0) + Phosphate; enzyme: Lipin 2
6. DG(21:0/i-16:0/0:0) + Isooctadecanoyl-CoA => Coenzyme A + TG(21:0/i-16:0/i-18:0); enzyme: Diacylglycerol O-acyltransferase (Dgat1)

Linked pathways:
Glycolysis via Dihydroxyacetone phosphate

Proteins:
Glycerol-3-phosphate dehydrogenase [NAD(+)] (Gpd1l, D3ZAP9); Glycerol-3-phosphate acyltransferase 2, mitochondrial (Gpat2, D3ZI76); 1-acylglycerol-3-phosphate O-acyltransferase 1; Lipin 2; Diacylglycerol O-acyltransferase 1 (Dgat1, Q9ERM3)

Metabolites:
Coenzyme A; DG(21:0/i-16:0/0:0); Dihydroxyacetone phosphate; Glycerol 3-phosphate; Heneicosanoyl-CoA; Hydrogen Ion; Isohexadecanoyl-CoA; Isooctadecanoyl-CoA; LPA(21:0/0:0); NAD; NADH; PA(21:0/i-16:0); Phosphate; TG(21:0/i-16:0/i-18:0); Water

Pathway: De Novo Triacylglycerol Biosynthesis TG(21:0/i-16:0/i-18:0) (SMP0106019, PW107060)